Pathway: Nicotinate and nicotinamide metabolism - Escherichia coli SMS-3-5 (environmental)
KEGG pathway ecm00760
Organism: Escherichia coli SMS-3-5 (environmental) (Prokaryotes > Bacteria > Enterobacteria > Escherichia)
Derived from the reference map by orthology, which does not show that the pathway is active here.
Class: Metabolism > Metabolism of cofactors and vitamins

[NAD biosynthesis, aspartate => quinolinate => NAD (module M00115, complete in this genome)]
(1) L-Aspartate => Iminoaspartate. L-Aspartate + Oxygen <=> Iminoaspartate + Hydrogen peroxide (R00481, EC 1.4.3.16). Catalysed by L-aspartate oxidase: nadB (EcSMS35_2728).
(2) Iminoaspartate => Quinolinate. Quinolinate + 2 H2O + Orthophosphate <=> Iminoaspartate + Glycerone phosphate (R04292, EC 2.5.1.72). Catalysed by quinolinate synthase: nadA (EcSMS35_0773).
(3) Quinolinate => Nicotinate D-ribonucleotide. Nicotinate D-ribonucleotide + Diphosphate + CO2 <=> Quinolinate + 5-Phospho-alpha-D-ribose 1-diphosphate (R03348, EC 2.4.2.19). Catalysed by nicotinate-nucleotide pyrophosphorylase (carboxylating): nadC (EcSMS35_0112).
(4) Nicotinate D-ribonucleotide <=> Deamino-NAD+. ATP + Nicotinate D-ribonucleotide <=> Diphosphate + Deamino-NAD+ (R03005, EC 2.7.7.1, 2.7.7.18). Catalysed by nicotinate-nucleotide adenylyltransferase: nadD (EcSMS35_0659); HTH-type transcriptional regulator, transcriptional repressor of NAD biosynthesis genes: nadR (EcSMS35_4939).
(5) Deamino-NAD+ => NAD+. ATP + Deamino-NAD+ + Ammonia <=> AMP + Diphosphate + NAD+ (R00189, EC 6.3.1.5). Catalysed by NAD+ synthase: nadE (EcSMS35_1451).

[Further reactions]
- Succinate semialdehyde => Succinate. Succinate semialdehyde + NAD+ + H2O <=> Succinate + NADH + H+ (R00713, EC 1.2.1.16, 1.2.1.24). Catalysed by succinate-semialdehyde dehydrogenase / glutarate-semialdehyde dehydrogenase: gabD (EcSMS35_2781); succinate-semialdehyde dehydrogenase: EcSMS35_1647.
- Succinate semialdehyde => Succinate. Succinate semialdehyde + NADP+ + H2O <=> Succinate + NADPH + H+ (R00714, EC 1.2.1.16, 1.2.1.79). Catalysed by succinate-semialdehyde dehydrogenase / glutarate-semialdehyde dehydrogenase: gabD; succinate-semialdehyde dehydrogenase: EcSMS35_1647.
- Nicotinate D-ribonucleotide <=> Nicotinate. Nicotinate D-ribonucleotide + Diphosphate + ADP + Orthophosphate <=> Nicotinate + 5-Phospho-alpha-D-ribose 1-diphosphate + ATP + H2O + H+ (R01724, EC 6.3.4.21). Catalysed by nicotinate phosphoribosyltransferase: pncB (EcSMS35_2189).
- Nicotinate D-ribonucleotide => Nicotinate D-ribonucleoside. Nicotinate D-ribonucleotide + H2O <=> Nicotinate D-ribonucleoside + Orthophosphate (R03346, EC 3.1.3.5). Catalysed by 5'-nucleotidase: nagD (EcSMS35_0695); 5'/3'-nucleotidase: surE (EcSMS35_2869); 5'-nucleotidase / UDP-sugar diphosphatase: ushA (EcSMS35_0524).
- Nicotinate D-ribonucleoside <=> Nicotinate. Nicotinate D-ribonucleoside + Orthophosphate <=> Nicotinate + alpha-D-Ribose 1-phosphate + H+ (R02295, EC 2.4.2.1). Catalysed by purine-nucleoside phosphorylase: xapA (EcSMS35_2561); purine-nucleoside phosphorylase: deoD (EcSMS35_4933).
- Deamino-NAD+ => Nicotinate D-ribonucleotide. Deamino-NAD+ + H2O <=> AMP + Nicotinate D-ribonucleotide (R03004, EC 3.6.1.22, 3.6.1.9). Catalysed by NAD+ diphosphatase: nudC (EcSMS35_4444); nucleoside triphosphate diphosphatase: EcSMS35_2919.
- Nicotinamide => Nicotinate. Nicotinamide + H2O <=> Nicotinate + Ammonia (R01268, EC 3.5.1.19). Catalysed by nicotinamidase/pyrazinamidase: pncA (EcSMS35_1423).
- NAD+ => Nicotinamide D-ribonucleotide. NAD+ + H2O <=> AMP + Nicotinamide D-ribonucleotide (R00103, EC 3.6.1.22, 3.6.1.9). Catalysed by NAD+ diphosphatase: nudC; nucleoside triphosphate diphosphatase: EcSMS35_2919.
- Nicotinamide D-ribonucleotide <=> NAD+. ATP + Nicotinamide D-ribonucleotide <=> Diphosphate + NAD+ (R00137, EC 2.7.7.1, 2.7.7.18). Catalysed by nicotinate-nucleotide adenylyltransferase: nadD; HTH-type transcriptional regulator, transcriptional repressor of NAD biosynthesis genes: nadR.
- NAD+ => NADP+. ATP + NAD+ <=> ADP + NADP+ (R00104, EC 2.7.1.23). Catalysed by NAD+ kinase: ppnK (EcSMS35_2767).
- NAD+ <=> NADP+. NADPH + NAD+ <=> NADP+ + NADH (R00112, EC 1.6.1.1). Catalysed by NAD(P) transhydrogenase: sthA (EcSMS35_4408).
- NAD+ => Nicotinamide. NAD+ + Histone N6-acetyl-L-lysine + H2O <=> Nicotinamide + Histone-L-lysine + O-Acetyl-ADP-ribose + H+ (R10633, EC 2.3.1.286). Catalysed by NAD-dependent protein deacetylase/lipoamidase: npdA (EcSMS35_2006).
- NAD+ => Nicotinamide. NAD+ + Protein N6-acetyl-L-lysine + H2O <=> Nicotinamide + Protein lysine + O-Acetyl-ADP-ribose + H+ (R10634, EC 2.3.1.286). Catalysed by NAD-dependent protein deacetylase/lipoamidase: npdA.
- NAD+ <=> NADP+. NADPH + NAD+ + H+ <=> NADP+ + NADH + H+ (R13176, EC 7.1.1.1). Catalysed by proton-translocating NAD(P)+ transhydrogenase subunit alpha: pntA (EcSMS35_1596); proton-translocating NAD(P)+ transhydrogenase subunit beta: EcSMS35_1597.
- Nicotinamide D-ribonucleotide => Nicotinate D-ribonucleotide. Nicotinamide D-ribonucleotide + H2O <=> Nicotinate D-ribonucleotide + Ammonia (R02322, EC 3.5.1.42). Catalysed by nicotinamide-nucleotide amidase: EcSMS35_2823.
- Nicotinamide D-ribonucleotide => Nicotinamide-beta-riboside. Nicotinamide D-ribonucleotide + H2O <=> Nicotinamide-beta-riboside + Orthophosphate (R02323, EC 3.1.3.5). Catalysed by 5'-nucleotidase: nagD; 5'/3'-nucleotidase: surE; 5'-nucleotidase / UDP-sugar diphosphatase: ushA.
- Nicotinamide-beta-riboside <=> Nicotinamide. Nicotinamide-beta-riboside + Orthophosphate <=> Nicotinamide + alpha-D-Ribose 1-phosphate (R02294, EC 2.4.2.1). Catalysed by purine-nucleoside phosphorylase: xapA; purine-nucleoside phosphorylase: deoD.
- Nicotinamide-beta-riboside => Nicotinamide D-ribonucleotide. ATP + Nicotinamide-beta-riboside <=> ADP + Nicotinamide D-ribonucleotide (R02324, EC 2.7.1.22). Catalysed by HTH-type transcriptional regulator, transcriptional repressor of NAD biosynthesis genes: nadR.

[Modules complete in this genome]
- NAD biosynthesis, aspartate => quinolinate => NAD (M00115)
